One subsystem of Gut microbiome atlas model msp_0037, a genome-scale metabolic model of Bacteroides salyersiae (metagenomic species pangenome msp_0037): 18 reactions.
The model file names no subsystems; reactions are grouped by the subsystem or pathway that their identifiers have in BiGG, VMH, KEGG or MetaCyc, so a group may be only a fragment of its pathway.

- ATP + PRPP → PPi + Phosphoribosyl-ATP in the cytosol. 1-(5-Phospho-D-ribosyl)-ATP:pyrophosphate phosphoribosyl-transferase (EC 2.4.2.17), no gene assigned.
- H2O + Phosphoribosyl-ATP → PPi + Phosphoribosyl-AMP in the cytosol. Phosphoribosyl-ATP pyrophosphohydrolase (EC 3.6.1.31), no gene assigned.
- H2O + Phosphoribosyl-AMP ⇌ phosphoribosylformiminoaicar-phosphate in the cytosol. 1-(5-phospho-D-ribosyl)-AMP 1,6-hydrolase (EC 3.5.4.19), no gene assigned.
- phosphoribosylformiminoaicar-phosphate ⇌ phosphoribulosylformimino-AICAR-phosphate in the cytosol. N-(5'-Phospho-D-ribosylformimino)-5-amino-1- (EC 5.3.1.16), no gene assigned.
- L-Glutamine + phosphoribulosylformimino-AICAR-phosphate → L-Glutamate + H+ + D-erythro-imidazol-glycerol-phosphate + AICAR in the cytosol. Imidazole-glycerol-3-phosphate synthase (EC 2.4.2.-, 4.1.3.-, 4.3.2.10), no gene assigned.
- L-Glutamate + Formamide → H2O + N-Formimino-L-glutamate in the cytosol. N-Formimino-L-glutamate formiminohydrolase (EC 3.5.3.8), no gene assigned.
- L-Glutamate + 5-Formiminotetrahydrofolate ⇌ Tetrahydrofolate + N-Formimino-L-glutamate in the cytosol. 5-Formiminotetrahydrofolate:L-glutamate N-formiminotransferase (EC 2.1.2.5), no gene assigned.
- 2-Oxoglutarate + L-histidinol-phosphate ⇌ L-Glutamate + imidazole acetol-phosphate in the cytosol. 5-Amino-2-oxopentanoate:2-oxoglutarate aminotransferase (EC 2.6.1.9), no gene assigned.
- D-erythro-imidazol-glycerol-phosphate → H2O + imidazole acetol-phosphate in the cytosol. D-erythro-1-(Imidazol-4-yl)glycerol 3-phosphate hydro-lyase (EC 4.2.1.19), no gene assigned.
- H2O + 4-Imidazolone-5-propanoate → N-Formimino-L-glutamate in the cytosol. 4-imidazolone-5-propanoate amidohydrolase (EC 3.5.2.7), no gene assigned.
- 4-Imidazolone-5-propanoate → H2O + Urocanate in the cytosol. 4,5-Dihydro-4-oxo-5-imidazolepropanoate hydro-lyase (EC 4.2.1.49), no gene assigned.
- L-Histidine ⇌ NH3 + Urocanate in the cytosol. L-Histidine ammonia-lyase (EC 4.3.1.3), no gene assigned.
- H2O + L-histidinol-phosphate → Phosphate + H+ + L-Histidinol in the cytosol. L-Histidinol-phosphate phosphohydrolase (EC 3.1.3.15), no gene assigned.
- H2O + NAD + Imidazole acetaldehyde → NADH + 2 H+ + 4-Imidazoleacetate in the cytosol. Imidazole acetaldehyde:NAD+ oxidoreductase (EC 1.2.1.3), no gene assigned.
- ATP + beta-Alanine + L-Histidine → PPi + AMP + Carnosine in the cytosol. L-Histidine:beta-alanine ligase (AMP-forming) (EC 6.3.2.11), no gene assigned.
- H2O + Carnosine ⇌ beta-Alanine + L-Histidine in the cytosol. Nalpha-(beta-alanyl)-L-histidine hydrolase (EC 3.4.13.3, 3.4.13.20), no gene assigned.
- ATP + beta-Alanine + 1-Methylhistidine → PPi + AMP + Anserine in the cytosol. N(pai)-Methyl-L-histidine:beta-alanine ligase (AMP-forming) (EC 3.4.13.20, 6.3.2.11), no gene assigned.
- H+ + L-Histidine → CO2 + Histamine in the cytosol. L-Histidine carboxy-lyase (EC 4.1.1.22, 4.1.1.28), no gene assigned.

Subsystem: Histidine metabolism